Pentose and glucuronate interconversions in Shewanella baltica (strain OS155 / ATCC BAA-1091)
Subsystem of Path2Models BMID000000141634, a genome-scale metabolic model of Shewanella baltica (strain OS155 / ATCC BAA-1091). It holds 4 reactions and 6 genes.
The model assigns no subsystems; reactions are grouped by the KEGG pathway of their KEGG reaction, so a group may be only a fragment of its pathway. Arrows are two-way because the pipeline did not curate directions.

1. D-Ribulose-5-phosphate 3-epimerase, EC 5.1.3.1
   D-xylulose 5-phosphate(2-) ⇌ D-ribulose 5-phosphate(2-)  (intracellular)
   Genes: Sbal_4107 or MetaCyc_GCTA_4226_MONOMER

2. UTP:alpha-D-glucose-1-phosphate uridylyltransferase, EC 2.7.7.9
   H(+) + diphosphate(3-) + UDP-D-glucose(2-) ⇌ H(+) + UTP (3-) + alpha-D-glucose 1-phosphate(2-)  (intracellular)
   Genes: Sbal_1483 or MetaCyc_GCTA_1509_MONOMER

3. UDP-glucose:NAD+ 6-oxidoreductase, EC 1.1.1.22
   H2O + UDP-D-glucose(2-) + 2 NAD(+) ⇌ 3 H(+) + 2 NADH(2-) + UDP-alpha-D-glucuronate(3-)  (intracellular)
   Genes: Sbal_0071

4. 2,5-dioxopentanoate:NADP+ 5-oxidoreductase, EC 1.2.1.-, 1.2.1.26, 1.2.1.3
   H2O + NADP(+) + 2,5-dioxopentanoate ⇌ 2 H(+) + 2-oxoglutarate + NADPH  (intracellular)
   Genes: Sbal_0248